AGORA2 Klebsiella pneumoniae subsp pneumoniae KPNIH12: Alanine and aspartate metabolism
Organism: Klebsiella pneumoniae subsp pneumoniae KPNIH12
14 reactions and 29 genes.
Reactions are grouped by the subsystem they have in other AGORA2 strains.

1. Alanine glyoxylate aminotransferase (irreversible) (AGTi), EC 2.6.1.44
   L-alanine + glyoxylate → Glycine + Pyruvate  (cytoplasm)
   Genes: KPNIH12_RS09760 and KPNIH12_RS09760

2. Alanine Racemase (ALAR), EC 5.1.1.1
   L-alanine ⇌ D-alanine  (cytoplasm)
   Genes: 1128946.3.953.peg or 1128946.3.3299.peg

3. D-alanine--D-alanine ligase (EC 6.3.2.4) (ALAALA)
   2 D-alanine + ATP → ADP + D-Alanyl-D-alanine + H+ + phosphate  (cytoplasm)

4. D-Amino acid dehydrogenase (DAAD), EC 1.4.99.1
   D-alanine + FAD + H2O → FADH2 + Ammonium + Pyruvate  (cytoplasm)
   Genes: KPNIH12_RS14960 or WP_002910888.1 or KPNIH12_RS22835

5. N-Acetyl-L-Aspartate Amidohydrolase (NACASPAH), EC 3.5.1.15
   N-acetyl-L-aspartate(2-) + H2O → Acetate + L-aspartate  (cytoplasm)
   Genes: KPNIH12_RS03255 or WP_002898927.1

6. Argininosuccinate Synthase (ARGSS), EC 6.3.4.5
   L-aspartate + ATP + L-citrulline → AMP + N(omega)-(L-Arginino)succinate + H+ + Diphosphate  (cytoplasm)
   Genes: 1128946.3.235_23.peg

7. Argininosuccinate Lyase (ARGSL), EC 4.3.2.1
   N(omega)-(L-Arginino)succinate ⇌ L-arginine + Fumarate  (cytoplasm)
   Genes: 1128946.3.2146_25.peg or 1128946.3.3573_26.peg

8. Asparagine Synthase (Glutamine-Hydrolysing) (ASNS1), EC 6.3.5.4
   L-aspartate + ATP + L-glutamine + H2O → AMP + L-asparagine + L-glutamate + H+ + Diphosphate  (cytoplasm)
   Genes: 1128946.3.1779_11.peg

9. L Aspartate ammonia ligase ADP forming (ASPNH4L)
   L-aspartate + ATP + Ammonium ⇌ ADP + L-asparagine + H+ + phosphate  (cytoplasm)
   Genes: KPNIH12_RS27150

10. L-Asparagine:hydroxylamine gamma-aspartyltransferase (HAGAT)
   L-asparagine + H+ + Hydroxylamine ⇌ L-Aspartylhydroxamate + Ammonium  (cytoplasm)
   Genes: WP_002894943.1 or WP_004198770.1

11. L-Asparagine Amidohydrolase / Cyanoamino Acid Metabolism / Nitrogen Metabolism Ec:3.5.1.1 Ec:3.5.1.38 (r0127)
   L-asparagine + H2O → L-aspartate + Ammonium  (cytoplasm)
   Genes: 1128946.3.2174_15.peg or 1128946.3.5017_16.peg

12. asparagine synthetase (ASNS2), EC 6.3.1.1
   L-aspartate + ATP + Ammonium → AMP + L-asparagine + H+ + Diphosphate  (cytoplasm)
   Genes: 1128946.3.3360.peg

13. L-aspartase (ASPT), EC 4.3.1.1
   L-aspartate → Fumarate + Ammonium  (cytoplasm)
   Genes: KPNIH12_RS02540 or WP_002885424.1

14. Aspartate Transaminase (ASPTA), EC 2.6.1.1
   2-Oxoglutarate + L-aspartate ⇌ L-glutamate + Oxaloacetate  (cytoplasm)
   Genes: 1128946.3.1278.peg or 1128946.3.2848.peg or 1128946.3.3086.peg or 1128946.3.530.peg or 1128946.3.5360.peg or 1128946.3.5361.peg or 1128946.3.60.peg or 1128946.3.747.peg or 1128946.3.766.peg